TBE6-bin-10_model_KBase_model (celawson87/reverseEcology): Retinol metabolism
Organism: an organism or community that the file does not name
4 reactions and 4 genes.
The model file names no subsystems; reactions are grouped by the subsystem or pathway that their identifiers have in BiGG, VMH, KEGG or MetaCyc, so a group may be only a fragment of its pathway.

1. Palmitoyl-CoA:retinol O-acyltransferase, EC 2.3.1.76
   Palmitoyl-CoA + Retinol <-> CoA + Retinol palmitate  (cytosol_0)
   Genes: TBE6-bin-10.genome.CDS.4716 or TBE6-bin-10.genome.CDS.3024

2. Acyl-CoA:retinol O-acyltransferase, EC 2.3.1.76
   Retinol + Acyl-CoA <-> CoA + H+ + Retinyl ester  (cytosol_0)
   Genes: TBE6-bin-10.genome.CDS.4716 or TBE6-bin-10.genome.CDS.3024

3. Retinol:NAD+ oxidoreductase, EC 1.1.1.1, 1.1.1.105
   NAD + Retinol <-> NADH + H+ + Retinal  (cytosol_0)
   Genes: TBE6-bin-10.genome.CDS.4259 or TBE6-bin-10.genome.CDS.3652

4. Palmitoyl-CoA:retinol O-acyltransferase, EC 2.3.1.76
   Palmitoyl-CoA + 11-cis-Retinol <-> CoA + 11-cis-Retinyl palmitate  (cytosol_0)
   Genes: TBE6-bin-10.genome.CDS.3024 or TBE6-bin-10.genome.CDS.4716

Genes: TBE6-bin-10.genome.CDS.4716, TBE6-bin-10.genome.CDS.3024, TBE6-bin-10.genome.CDS.4259, TBE6-bin-10.genome.CDS.3652